One subsystem of 471189.9 (emmamglass/ProbioticsAndWomensHealth), a genome-scale metabolic model of Gordonibacter pamelaeae: 7 reactions and 10 genes.
The model file names no subsystems; reactions are grouped by the subsystem or pathway that their identifiers have in BiGG, VMH, KEGG or MetaCyc, so a group may be only a fragment of its pathway.
Identifiers like cfh:C1707_22945 are KEGG genes, often of other species, which seem to stand in for this genome's matching genes.

- L-Fucose + NAD <=> L-Fucono-1,5-lactone + NADH + H+ in the cytosol. L-fucose:NAD+ 1-oxidoreductase (EC 1.1.1.122), encoded by cfh:C1707_22945.
- D-Allose 6-phosphate <=> Allulose 6-phosphate in the cytosol. D-Allose-6-Phosphate Aldose-Ketose-Isomerase (EC 5.3.1.-), encoded by gpa:GPA_32690.
- D-fructose-1-phosphate <=> Glycerone-phosphate + D-Glyceraldehyde in the cytosol. D-Fructose 1-phosphate D-glyceraldehyde-3-phosphate-lyase (EC 4.1.2.13), encoded by ele:Elen_2983 or gpa:GPA_30690.
- L-Rhamnulose 1-phosphate <=> L-Lactaldehyde + Glycerone-phosphate in the cytosol. L-Rhamnulose-1-phosphate lactaldehyde-lyase (EC 4.1.2.19), encoded by ele:Elen_1116.
- D-Mannose1-phosphate + GTP => PPi + GDP-mannose in the cytosol. Mannose-1-Phosphate Guanylyltransferase (EC 2.7.7.13), encoded by cgt:cgR_2694 or ful:C4N20_04100.
- PPi + 6-O-phosphonato-beta-D-fructofuranose <=> Phosphate + H+ + 1,6-di-O-phosphonato-beta-D-fructofuranose in the cytosol. Diphosphate:Beta-D-Fructose-6-Phosphate 1-Phosphotransferase (EC 2.7.1.90), encoded by gpa:GPA_09350.
- Levan + H2O <=> D-Fructose in the cytosol. beta-D-Fructan fructohydrolase (EC 3.2.1.80), encoded by cpat:CLPA_c07400 or marf:CJ739_2575.

Genes: cfh:C1707_22945, gpa:GPA_32690, ele:Elen_2983, gpa:GPA_30690, cgt:cgR_2694, ful:C4N20_04100, gpa:GPA_09350, cpat:CLPA_c07400, marf:CJ739_2575, ele:Elen_1116

Subsystem: Fructose and mannose metabolism